Fatty acid biosynthesis in Streptococcus dysgalactiae subsp equisimilis RE378
Subsystem of AGORA2 Streptococcus dysgalactiae subsp equisimilis RE378, a genome-scale metabolic model of Streptococcus dysgalactiae subsp equisimilis RE378, version 2.01. It holds 3 reactions and 1 gene.

1. 3-Hydroxy-OPC4-CoA :NAD+ Oxidoreductase
   3-Hydroxy-OPC4-CoA + NAD+ <=> 3-Oxo-OPC4-CoA + H+ + NADH  (cytosol)
   Genes: GGS_RS07725

2. 3-Hydroxy-OPC6-CoA:NAD+ Oxidoreductase
   3-Hydroxy-OPC6-CoA + NAD+ <=> 3-Oxo-OPC6-CoA + H+ + NADH  (cytosol)
   Genes: GGS_RS07725

3. 3-Hydroxy-OPC8-CoA:NAD+ Oxidoreductase
   3-Hydroxy-OPC8-CoA + NAD+ <=> 3-Oxo-OPC8-CoA + H+ + NADH  (cytosol)
   Genes: GGS_RS07725